Reactions with no subsystem in Saccharomyces cerevisiae S288C (part 6 of 121)
Subsystem of modelSCE_PHO (edkerk/pcSecYeastSpecies), a genome-scale metabolic model of Saccharomyces cerevisiae S288C. It holds 21266 reactions and 874 genes.

1016. r_YBR041W_peptide_translation
   2682 H2O + 1341 ATP + 1341 GTP + 38 Ala-tRNA(Ala) + 30 Arg-tRNA(Arg) + 30 Asn-tRNA(Asn) + 36 Asp-tRNA(Asp) + 9 Cys-tRNA(Cys) + 27 Gln-tRNA(Gln) + 35 Glu-tRNA(Glu) + 38 Gly-tRNA(Gly) + 15 His-tRNA(His) + 44 Ile-tRNA(Ile) + 69 Leu-tRNA(Leu) + 47 Lys-tRNA(Lys) + 15 Met-tRNA(Met) + 42 Phe-tRNA(Phe) + 27 Pro-tRNA(Pro) + 38 Ser-tRNA(Ser) + 41 Thr-tRNA(Thr) + 13 Trp-tRNA(Trp) + 34 Tyr-tRNA(Tyr) + 42 Val-tRNA(Val) => 2682 H+ + 2682 phosphate + 1341 ADP + 1341 GDP + 38 tRNA(Ala) + 30 tRNA(Arg) + 30 tRNA(Asn) + 36 tRNA(Asp) + 9 tRNA(Cys) + 27 tRNA(Gln) + 35 tRNA(Glu) + 38 tRNA(Gly) + 15 tRNA(His) + 44 tRNA(Ile) + 69 tRNA(Leu) + 47 tRNA(Lys) + 15 tRNA(Met) + 42 tRNA(Phe) + 27 tRNA(Pro) + 38 tRNA(Ser) + 41 tRNA(Thr) + 13 tRNA(Trp) + 34 tRNA(Tyr) + 42 tRNA(Val) + YBR041W_peptide  (cytoplasm)

1017. YBR041W signal peptide recognition
   YBR041W_peptide => YBR041W_translocate_1  (cytoplasm)

1018. YBR041W signal peptide recognition
   YBR041W_translocate_1 => YBR041W_translocate_2  (cytoplasm)

1019. Biding of YBR041W-SRPC-SRC to the translocator SEC61C SRCPC and SRC dissociation
   2 H2O + 2 GTP + YBR041W_translocate_2 => H+ + 2 phosphate + 2 GDP + YBR041W_translocate_3  (cytoplasm)

1020. Biding of YBR041W-SRPC-SRC to the translocator SEC61C alternative SRCPC and SRC dissociation
   2 H2O + 2 GTP + YBR041W_translocate_2 => H+ + 2 phosphate + 2 GDP + YBR041W_translocate_3  (cytoplasm)

1021. r_YBR042C_peptide_translation
   1594 H2O + 797 ATP + 797 GTP + 18 Ala-tRNA(Ala) + 15 Arg-tRNA(Arg) + 18 Asn-tRNA(Asn) + 15 Asp-tRNA(Asp) + 4 Cys-tRNA(Cys) + 10 Gln-tRNA(Gln) + 21 Glu-tRNA(Glu) + 21 Gly-tRNA(Gly) + 9 His-tRNA(His) + 40 Ile-tRNA(Ile) + 49 Leu-tRNA(Leu) + 35 Lys-tRNA(Lys) + 5 Met-tRNA(Met) + 20 Phe-tRNA(Phe) + 16 Pro-tRNA(Pro) + 34 Ser-tRNA(Ser) + 20 Thr-tRNA(Thr) + 9 Trp-tRNA(Trp) + 18 Tyr-tRNA(Tyr) + 21 Val-tRNA(Val) => 1594 H+ + 1594 phosphate + 797 ADP + 797 GDP + 18 tRNA(Ala) + 15 tRNA(Arg) + 18 tRNA(Asn) + 15 tRNA(Asp) + 4 tRNA(Cys) + 10 tRNA(Gln) + 21 tRNA(Glu) + 21 tRNA(Gly) + 9 tRNA(His) + 40 tRNA(Ile) + 49 tRNA(Leu) + 35 tRNA(Lys) + 5 tRNA(Met) + 20 tRNA(Phe) + 16 tRNA(Pro) + 34 tRNA(Ser) + 20 tRNA(Thr) + 9 tRNA(Trp) + 18 tRNA(Tyr) + 21 tRNA(Val) + YBR042C_peptide  (cytoplasm)

1022. r_YBR046C_peptide_translation
   1342 H2O + 671 ATP + 671 GTP + 25 Ala-tRNA(Ala) + 9 Arg-tRNA(Arg) + 12 Asn-tRNA(Asn) + 15 Asp-tRNA(Asp) + 2 Cys-tRNA(Cys) + 10 Gln-tRNA(Gln) + 23 Glu-tRNA(Glu) + 27 Gly-tRNA(Gly) + 2 His-tRNA(His) + 25 Ile-tRNA(Ile) + 32 Leu-tRNA(Leu) + 34 Lys-tRNA(Lys) + 4 Met-tRNA(Met) + 13 Phe-tRNA(Phe) + 14 Pro-tRNA(Pro) + 23 Ser-tRNA(Ser) + 17 Thr-tRNA(Thr) + Trp-tRNA(Trp) + 22 Tyr-tRNA(Tyr) + 25 Val-tRNA(Val) => 1342 H+ + 1342 phosphate + 671 ADP + 671 GDP + 25 tRNA(Ala) + 9 tRNA(Arg) + 12 tRNA(Asn) + 15 tRNA(Asp) + 2 tRNA(Cys) + 10 tRNA(Gln) + 23 tRNA(Glu) + 27 tRNA(Gly) + 2 tRNA(His) + 25 tRNA(Ile) + 32 tRNA(Leu) + 34 tRNA(Lys) + 4 tRNA(Met) + 13 tRNA(Phe) + 14 tRNA(Pro) + 23 tRNA(Ser) + 17 tRNA(Thr) + tRNA(Trp) + 22 tRNA(Tyr) + 25 tRNA(Val) + YBR046C_peptide  (cytoplasm)

1023. r_YBR058C_A_peptide_translation
   326 H2O + 163 ATP + 163 GTP + 2 Ala-tRNA(Ala) + 2 Arg-tRNA(Arg) + 2 Asn-tRNA(Asn) + Asp-tRNA(Asp) + Cys-tRNA(Cys) + Gln-tRNA(Gln) + 5 Glu-tRNA(Glu) + 3 Gly-tRNA(Gly) + 3 His-tRNA(His) + 6 Ile-tRNA(Ile) + 9 Leu-tRNA(Leu) + 6 Lys-tRNA(Lys) + 4 Met-tRNA(Met) + 10 Phe-tRNA(Phe) + 2 Pro-tRNA(Pro) + 7 Ser-tRNA(Ser) + 6 Thr-tRNA(Thr) + Trp-tRNA(Trp) + 6 Tyr-tRNA(Tyr) + 4 Val-tRNA(Val) => 326 H+ + 326 phosphate + 163 ADP + 163 GDP + 2 tRNA(Ala) + 2 tRNA(Arg) + 2 tRNA(Asn) + tRNA(Asp) + tRNA(Cys) + tRNA(Gln) + 5 tRNA(Glu) + 3 tRNA(Gly) + 3 tRNA(His) + 6 tRNA(Ile) + 9 tRNA(Leu) + 6 tRNA(Lys) + 4 tRNA(Met) + 10 tRNA(Phe) + 2 tRNA(Pro) + 7 tRNA(Ser) + 6 tRNA(Thr) + tRNA(Trp) + 6 tRNA(Tyr) + 4 tRNA(Val) + YBR058C_A_peptide  (cytoplasm)

1024. YBR058C_A_Post_translation_PSTA_sec_RAC_complex
   YBR058C_A_peptide => YBR058C_A_translocate_1  (cytoplasm)

1025. YBR058C_A_Post_translation_PSTA_sec_Ssa1_Ydj1_Snl1_complex
   H2O + ATP + YBR058C_A_translocate_1 => H+ + phosphate + ADP + YBR058C_A_translocate_2  (cytoplasm)

1026. YBR058C_A_Post_translation_PSTA_sec_SEC61SEC63C_complex
   YBR058C_A_translocate_2 => YBR058C_A_translocate_3  (cytoplasm)

1027. r_YBR068C_peptide_translation
   2442 H2O + 1221 ATP + 1221 GTP + 50 Ala-tRNA(Ala) + 22 Arg-tRNA(Arg) + 26 Asn-tRNA(Asn) + 23 Asp-tRNA(Asp) + 10 Cys-tRNA(Cys) + 16 Gln-tRNA(Gln) + 24 Glu-tRNA(Glu) + 48 Gly-tRNA(Gly) + 11 His-tRNA(His) + 52 Ile-tRNA(Ile) + 54 Leu-tRNA(Leu) + 30 Lys-tRNA(Lys) + 18 Met-tRNA(Met) + 45 Phe-tRNA(Phe) + 19 Pro-tRNA(Pro) + 55 Ser-tRNA(Ser) + 29 Thr-tRNA(Thr) + 10 Trp-tRNA(Trp) + 29 Tyr-tRNA(Tyr) + 39 Val-tRNA(Val) => 2442 H+ + 2442 phosphate + 1221 ADP + 1221 GDP + 50 tRNA(Ala) + 22 tRNA(Arg) + 26 tRNA(Asn) + 23 tRNA(Asp) + 10 tRNA(Cys) + 16 tRNA(Gln) + 24 tRNA(Glu) + 48 tRNA(Gly) + 11 tRNA(His) + 52 tRNA(Ile) + 54 tRNA(Leu) + 30 tRNA(Lys) + 18 tRNA(Met) + 45 tRNA(Phe) + 19 tRNA(Pro) + 55 tRNA(Ser) + 29 tRNA(Thr) + 10 tRNA(Trp) + 29 tRNA(Tyr) + 39 tRNA(Val) + YBR068C_peptide  (cytoplasm)

1028. YBR068C_Post_translation_PSTA_sec_RAC_complex
   YBR068C_peptide => YBR068C_translocate_1  (cytoplasm)

1029. YBR068C_Post_translation_PSTA_sec_Ssa1_Ydj1_Snl1_complex
   H2O + ATP + YBR068C_translocate_1 => H+ + phosphate + ADP + YBR068C_translocate_2  (cytoplasm)

1030. YBR068C_Post_translation_PSTA_sec_SEC61SEC63C_complex
   YBR068C_translocate_2 => YBR068C_translocate_3  (cytoplasm)

1031. r_YBR069C_peptide_translation
   2482 H2O + 1241 ATP + 1241 GTP + 46 Ala-tRNA(Ala) + 23 Arg-tRNA(Arg) + 26 Asn-tRNA(Asn) + 22 Asp-tRNA(Asp) + 14 Cys-tRNA(Cys) + 19 Gln-tRNA(Gln) + 29 Glu-tRNA(Glu) + 43 Gly-tRNA(Gly) + 13 His-tRNA(His) + 47 Ile-tRNA(Ile) + 60 Leu-tRNA(Leu) + 30 Lys-tRNA(Lys) + 13 Met-tRNA(Met) + 40 Phe-tRNA(Phe) + 23 Pro-tRNA(Pro) + 60 Ser-tRNA(Ser) + 25 Thr-tRNA(Thr) + 11 Trp-tRNA(Trp) + 24 Tyr-tRNA(Tyr) + 52 Val-tRNA(Val) => 2482 H+ + 2482 phosphate + 1241 ADP + 1241 GDP + 46 tRNA(Ala) + 23 tRNA(Arg) + 26 tRNA(Asn) + 22 tRNA(Asp) + 14 tRNA(Cys) + 19 tRNA(Gln) + 29 tRNA(Glu) + 43 tRNA(Gly) + 13 tRNA(His) + 47 tRNA(Ile) + 60 tRNA(Leu) + 30 tRNA(Lys) + 13 tRNA(Met) + 40 tRNA(Phe) + 23 tRNA(Pro) + 60 tRNA(Ser) + 25 tRNA(Thr) + 11 tRNA(Trp) + 24 tRNA(Tyr) + 52 tRNA(Val) + YBR069C_peptide  (cytoplasm)

1032. YBR069C_Post_translation_PSTA_sec_RAC_complex
   YBR069C_peptide => YBR069C_translocate_1  (cytoplasm)

1033. YBR069C_Post_translation_PSTA_sec_Ssa1_Ydj1_Snl1_complex
   H2O + ATP + YBR069C_translocate_1 => H+ + phosphate + ADP + YBR069C_translocate_2  (cytoplasm)

1034. YBR069C_Post_translation_PSTA_sec_SEC61SEC63C_complex
   YBR069C_translocate_2 => YBR069C_translocate_3  (cytoplasm)

1035. r_YBR070C_peptide_translation
   954 H2O + 477 ATP + 477 GTP + 11 Ala-tRNA(Ala) + 11 Arg-tRNA(Arg) + 5 Asn-tRNA(Asn) + 6 Asp-tRNA(Asp) + 4 Cys-tRNA(Cys) + 7 Gln-tRNA(Gln) + 10 Glu-tRNA(Glu) + 16 Gly-tRNA(Gly) + 7 His-tRNA(His) + 20 Ile-tRNA(Ile) + 33 Leu-tRNA(Leu) + 19 Lys-tRNA(Lys) + 6 Met-tRNA(Met) + 14 Phe-tRNA(Phe) + 7 Pro-tRNA(Pro) + 17 Ser-tRNA(Ser) + 12 Thr-tRNA(Thr) + 4 Trp-tRNA(Trp) + 10 Tyr-tRNA(Tyr) + 19 Val-tRNA(Val) => 954 H+ + 954 phosphate + 477 ADP + 477 GDP + 11 tRNA(Ala) + 11 tRNA(Arg) + 5 tRNA(Asn) + 6 tRNA(Asp) + 4 tRNA(Cys) + 7 tRNA(Gln) + 10 tRNA(Glu) + 16 tRNA(Gly) + 7 tRNA(His) + 20 tRNA(Ile) + 33 tRNA(Leu) + 19 tRNA(Lys) + 6 tRNA(Met) + 14 tRNA(Phe) + 7 tRNA(Pro) + 17 tRNA(Ser) + 12 tRNA(Thr) + 4 tRNA(Trp) + 10 tRNA(Tyr) + 19 tRNA(Val) + YBR070C_peptide  (cytoplasm)

1036. YBR070C signal peptide recognition
   YBR070C_peptide => YBR070C_translocate_1  (cytoplasm)

1037. YBR070C signal peptide recognition
   YBR070C_translocate_1 => YBR070C_translocate_2  (cytoplasm)

1038. Biding of YBR070C-SRPC-SRC to the translocator SEC61C SRCPC and SRC dissociation
   2 H2O + 2 GTP + YBR070C_translocate_2 => H+ + 2 phosphate + 2 GDP + YBR070C_translocate_3  (cytoplasm)

1039. Biding of YBR070C-SRPC-SRC to the translocator SEC61C alternative SRCPC and SRC dissociation
   2 H2O + 2 GTP + YBR070C_translocate_2 => H+ + 2 phosphate + 2 GDP + YBR070C_translocate_3  (cytoplasm)

1040. r_YBR084W_peptide_translation
   3906 H2O + 1953 ATP + 1953 GTP + 86 Ala-tRNA(Ala) + 42 Arg-tRNA(Arg) + 41 Asn-tRNA(Asn) + 53 Asp-tRNA(Asp) + 8 Cys-tRNA(Cys) + 28 Gln-tRNA(Gln) + 57 Glu-tRNA(Glu) + 73 Gly-tRNA(Gly) + 26 His-tRNA(His) + 77 Ile-tRNA(Ile) + 83 Leu-tRNA(Leu) + 78 Lys-tRNA(Lys) + 21 Met-tRNA(Met) + 29 Phe-tRNA(Phe) + 52 Pro-tRNA(Pro) + 64 Ser-tRNA(Ser) + 52 Thr-tRNA(Thr) + 3 Trp-tRNA(Trp) + 25 Tyr-tRNA(Tyr) + 78 Val-tRNA(Val) => 3906 H+ + 3906 phosphate + 1953 ADP + 1953 GDP + 86 tRNA(Ala) + 42 tRNA(Arg) + 41 tRNA(Asn) + 53 tRNA(Asp) + 8 tRNA(Cys) + 28 tRNA(Gln) + 57 tRNA(Glu) + 73 tRNA(Gly) + 26 tRNA(His) + 77 tRNA(Ile) + 83 tRNA(Leu) + 78 tRNA(Lys) + 21 tRNA(Met) + 29 tRNA(Phe) + 52 tRNA(Pro) + 64 tRNA(Ser) + 52 tRNA(Thr) + 3 tRNA(Trp) + 25 tRNA(Tyr) + 78 tRNA(Val) + YBR084W_peptide  (cytoplasm)

1041. r_YBR085W_peptide_translation
   1234 H2O + 617 ATP + 617 GTP + 30 Ala-tRNA(Ala) + 13 Arg-tRNA(Arg) + 10 Asn-tRNA(Asn) + 14 Asp-tRNA(Asp) + 4 Cys-tRNA(Cys) + 11 Gln-tRNA(Gln) + 7 Glu-tRNA(Glu) + 35 Gly-tRNA(Gly) + 17 Ile-tRNA(Ile) + 29 Leu-tRNA(Leu) + 28 Lys-tRNA(Lys) + 12 Met-tRNA(Met) + 21 Phe-tRNA(Phe) + 5 Pro-tRNA(Pro) + 24 Ser-tRNA(Ser) + 15 Thr-tRNA(Thr) + 3 Trp-tRNA(Trp) + 11 Tyr-tRNA(Tyr) + 19 Val-tRNA(Val) => 1234 H+ + 1234 phosphate + 617 ADP + 617 GDP + 30 tRNA(Ala) + 13 tRNA(Arg) + 10 tRNA(Asn) + 14 tRNA(Asp) + 4 tRNA(Cys) + 11 tRNA(Gln) + 7 tRNA(Glu) + 35 tRNA(Gly) + 17 tRNA(Ile) + 29 tRNA(Leu) + 28 tRNA(Lys) + 12 tRNA(Met) + 21 tRNA(Phe) + 5 tRNA(Pro) + 24 tRNA(Ser) + 15 tRNA(Thr) + 3 tRNA(Trp) + 11 tRNA(Tyr) + 19 tRNA(Val) + YBR085W_peptide  (cytoplasm)

1042. r_YBR092C_peptide_translation
   1874 H2O + 937 ATP + 937 GTP + 35 Ala-tRNA(Ala) + 15 Arg-tRNA(Arg) + 30 Asn-tRNA(Asn) + 42 Asp-tRNA(Asp) + 8 Cys-tRNA(Cys) + 16 Gln-tRNA(Gln) + 25 Glu-tRNA(Glu) + 31 Gly-tRNA(Gly) + 6 His-tRNA(His) + 19 Ile-tRNA(Ile) + 39 Leu-tRNA(Leu) + 21 Lys-tRNA(Lys) + 11 Met-tRNA(Met) + 28 Phe-tRNA(Phe) + 14 Pro-tRNA(Pro) + 30 Ser-tRNA(Ser) + 36 Thr-tRNA(Thr) + 7 Trp-tRNA(Trp) + 30 Tyr-tRNA(Tyr) + 25 Val-tRNA(Val) => 1874 H+ + 1874 phosphate + 937 ADP + 937 GDP + 35 tRNA(Ala) + 15 tRNA(Arg) + 30 tRNA(Asn) + 42 tRNA(Asp) + 8 tRNA(Cys) + 16 tRNA(Gln) + 25 tRNA(Glu) + 31 tRNA(Gly) + 6 tRNA(His) + 19 tRNA(Ile) + 39 tRNA(Leu) + 21 tRNA(Lys) + 11 tRNA(Met) + 28 tRNA(Phe) + 14 tRNA(Pro) + 30 tRNA(Ser) + 36 tRNA(Thr) + 7 tRNA(Trp) + 30 tRNA(Tyr) + 25 tRNA(Val) + YBR092C_peptide  (cytoplasm)

1043. YBR092C signal peptide recognition
   YBR092C_peptide => YBR092C_translocate_1  (cytoplasm)

1044. YBR092C signal peptide recognition
   YBR092C_translocate_1 => YBR092C_translocate_2  (cytoplasm)

1045. Biding of YBR092C-SRPC-SRC to the translocator SEC61C SRCPC and SRC dissociation
   2 H2O + 2 GTP + YBR092C_translocate_2 => H+ + 2 phosphate + 2 GDP + YBR092C_translocate_3  (cytoplasm)

1046. Biding of YBR092C-SRPC-SRC to the translocator SEC61C alternative SRCPC and SRC dissociation
   2 H2O + 2 GTP + YBR092C_translocate_2 => H+ + 2 phosphate + 2 GDP + YBR092C_translocate_3  (cytoplasm)

1047. r_YBR093C_peptide_translation
   1874 H2O + 937 ATP + 937 GTP + 31 Ala-tRNA(Ala) + 14 Arg-tRNA(Arg) + 31 Asn-tRNA(Asn) + 41 Asp-tRNA(Asp) + 10 Cys-tRNA(Cys) + 16 Gln-tRNA(Gln) + 22 Glu-tRNA(Glu) + 28 Gly-tRNA(Gly) + 9 His-tRNA(His) + 21 Ile-tRNA(Ile) + 35 Leu-tRNA(Leu) + 23 Lys-tRNA(Lys) + 8 Met-tRNA(Met) + 27 Phe-tRNA(Phe) + 13 Pro-tRNA(Pro) + 37 Ser-tRNA(Ser) + 37 Thr-tRNA(Thr) + 7 Trp-tRNA(Trp) + 31 Tyr-tRNA(Tyr) + 27 Val-tRNA(Val) => 1874 H+ + 1874 phosphate + 937 ADP + 937 GDP + 31 tRNA(Ala) + 14 tRNA(Arg) + 31 tRNA(Asn) + 41 tRNA(Asp) + 10 tRNA(Cys) + 16 tRNA(Gln) + 22 tRNA(Glu) + 28 tRNA(Gly) + 9 tRNA(His) + 21 tRNA(Ile) + 35 tRNA(Leu) + 23 tRNA(Lys) + 8 tRNA(Met) + 27 tRNA(Phe) + 13 tRNA(Pro) + 37 tRNA(Ser) + 37 tRNA(Thr) + 7 tRNA(Trp) + 31 tRNA(Tyr) + 27 tRNA(Val) + YBR093C_peptide  (cytoplasm)

1048. YBR093C signal peptide recognition
   YBR093C_peptide => YBR093C_translocate_1  (cytoplasm)

1049. YBR093C signal peptide recognition
   YBR093C_translocate_1 => YBR093C_translocate_2  (cytoplasm)

1050. Biding of YBR093C-SRPC-SRC to the translocator SEC61C SRCPC and SRC dissociation
   2 H2O + 2 GTP + YBR093C_translocate_2 => H+ + 2 phosphate + 2 GDP + YBR093C_translocate_3  (cytoplasm)

1051. Biding of YBR093C-SRPC-SRC to the translocator SEC61C alternative SRCPC and SRC dissociation
   2 H2O + 2 GTP + YBR093C_translocate_2 => H+ + 2 phosphate + 2 GDP + YBR093C_translocate_3  (cytoplasm)

1052. r_YBR097W_peptide_translation
   5822 H2O + 2911 ATP + 2911 GTP + 49 Ala-tRNA(Ala) + 62 Arg-tRNA(Arg) + 106 Asn-tRNA(Asn) + 77 Asp-tRNA(Asp) + 29 Cys-tRNA(Cys) + 51 Gln-tRNA(Gln) + 85 Glu-tRNA(Glu) + 49 Gly-tRNA(Gly) + 26 His-tRNA(His) + 137 Ile-tRNA(Ile) + 157 Leu-tRNA(Leu) + 91 Lys-tRNA(Lys) + 25 Met-tRNA(Met) + 80 Phe-tRNA(Phe) + 53 Pro-tRNA(Pro) + 140 Ser-tRNA(Ser) + 84 Thr-tRNA(Thr) + 11 Trp-tRNA(Trp) + 54 Tyr-tRNA(Tyr) + 89 Val-tRNA(Val) => 5822 H+ + 5822 phosphate + 2911 ADP + 2911 GDP + 49 tRNA(Ala) + 62 tRNA(Arg) + 106 tRNA(Asn) + 77 tRNA(Asp) + 29 tRNA(Cys) + 51 tRNA(Gln) + 85 tRNA(Glu) + 49 tRNA(Gly) + 26 tRNA(His) + 137 tRNA(Ile) + 157 tRNA(Leu) + 91 tRNA(Lys) + 25 tRNA(Met) + 80 tRNA(Phe) + 53 tRNA(Pro) + 140 tRNA(Ser) + 84 tRNA(Thr) + 11 tRNA(Trp) + 54 tRNA(Tyr) + 89 tRNA(Val) + YBR097W_peptide  (cytoplasm)

1053. YBR097W_Post_translation_PSTA_sec_RAC_complex
   YBR097W_peptide => YBR097W_translocate_1  (cytoplasm)

1054. YBR097W_Post_translation_PSTA_sec_Ssa1_Ydj1_Snl1_complex
   H2O + ATP + YBR097W_translocate_1 => H+ + phosphate + ADP + YBR097W_translocate_2  (cytoplasm)

1055. YBR097W_Post_translation_PSTA_sec_SEC61SEC63C_complex
   YBR097W_translocate_2 => YBR097W_translocate_3  (cytoplasm)

1056. homoserine dehydrogenase (NADP)
   H+ + NADPH + L-aspartate 4-semialdehyde => NADP(+) + L-homoserine  (cytoplasm)
   Genes: HOM6 [YJR139C]

1057. ornithine decarboxylase
   H+ + ornithine => carbon dioxide + putrescine  (cytoplasm)
   Genes: SPE1 [YKL184W]

1058. allantoate amidinohydrolase
   urea + ureidoglycolic acid => H2O + allantoate  (cytoplasm)
   Genes: DAL2 [YIR029W]

1059. allantoate amidinohydrolase
   H2O + allantoate => urea + ureidoglycolic acid  (cytoplasm)
   Genes: DAL2 [YIR029W]

1060. urea carboxylase
   ATP + bicarbonate + urea => H+ + phosphate + ADP + urea-1-carboxylic acid  (cytoplasm)
   Genes: DUR12 [YBR208C]

1061. allophanate hydrolase
   3 H+ + H2O + urea-1-carboxylic acid => 2 ammonium + 2 carbon dioxide  (cytoplasm)
   Genes: DUR12 [YBR208C]

1062. urea hydro-lyase (cyanamide-forming)
   urea => H2O + Cyanamide  (cytoplasm)
   Genes: DDI3 [YFL061W]

1063. urea hydro-lyase (cyanamide-forming)
   H2O + Cyanamide => urea  (cytoplasm)
   Genes: DDI3 [YFL061W]

1064. urea hydro-lyase (cyanamide-forming)
   urea => H2O + Cyanamide  (cytoplasm)
   Genes: DDI2 [YNL335W]

1065. urea hydro-lyase (cyanamide-forming)
   H2O + Cyanamide => urea  (cytoplasm)
   Genes: DDI2 [YNL335W]

1066. ureidoglycolate hydrolase
   2 H+ + H2O + ureidoglycolic acid => 2 ammonium + carbon dioxide + glyoxylate  (cytoplasm)
   Genes: DAL3 [YIR032C]

1067. Glycolate:NAD+ oxidoreductase
   H+ + NADH + glyoxylate => NAD + glycolate  (cytoplasm)
   Genes: GOR1 [YNL274C]

1068. Glycolate:NAD+ oxidoreductase
   NAD + glycolate => H+ + NADH + glyoxylate  (cytoplasm)
   Genes: GOR1 [YNL274C]

1069. 3-oxalomalate glyoxylate-lyase (oxaloacetate-forming)
   3-oxalomalate(3-) <=> glyoxylate + oxaloacetate  (cytoplasm)

1070. seed:rxn00681
   2-hydroxyglutarate <=> 3 H+ + glyoxylate + propionyl-CoA  (cytoplasm)

1071. malate/beta-methylmalate synthase
   H2O + glyoxylate + propionyl-CoA => H+ + coenzyme A + (2R,3S)-3-methylmalate  (cytoplasm)

1072. (2R,3S)-3-methylmalate:NAD+ oxidoreductase
   NAD + (2R,3S)-3-methylmalate => NADH + carbon dioxide + 2-oxobutanoate  (cytoplasm)

1073. threo-3-hydroxy-L-aspartate ammonia-lyase
   ammonium + oxaloacetate => Threo-3-hydroxy-L-aspartate  (cytoplasm)
   Genes: SRY1 [YKL218C]

1074. threo-3-hydroxy-L-aspartate ammonia-lyase
   Threo-3-hydroxy-L-aspartate => ammonium + oxaloacetate  (cytoplasm)
   Genes: SRY1 [YKL218C]

1075. allantoinase, reaction
   H+ + allantoate => H2O + allantoin  (cytoplasm)
   Genes: DAL1 [YIR027C]

1076. allantoinase, reaction
   H2O + allantoin => H+ + allantoate  (cytoplasm)
   Genes: DAL1 [YIR027C]

1077. 3-Oxopropanoate:NAD+ oxidoreductase (decarboxylating, CoA-acetylating)
   NAD + coenzyme A + 3-oxopropanoate => NADH + acetyl-CoA + carbon dioxide  (cytoplasm)

1078. 3-oxopropanoate carboxy-lyase
   H+ + 3-oxopropanoate => carbon dioxide + acetaldehyde  (cytoplasm)

1079. Dihydroxy-acid dehydratase, mitochondrial
   3-methyl-2-oxobutanoate => 3-hydroxy-3-methyl-2-oxobutanoate  (cytoplasm)

1080. histidinol-phosphatase
   H2O + L-histidinol phosphate => phosphate + L-histidinol  (cytoplasm)
   Genes: HIS2 [YFR025C]

1081. histidinol dehydrogenase
   2 NAD + H2O + L-histidinol => 3 H+ + 2 NADH + L-histidine  (cytoplasm)
   Genes: HIS4 [YCL030C]

1082. O-Succinyl-L-homoserine succinate-lyase (deaminating; 2-oxobutanoate-forming)
   H2O + O-succinyl-L-homoserine => H+ + ammonium + 2-oxobutanoate + succinate  (cytoplasm)
   Genes: YML082W

1083. chorismate mutase
   chorismate => prephenate  (cytoplasm)
   Genes: ARO7 [YPR060C]

1084. prephenate dehydratase
   H+ + prephenate => H2O + carbon dioxide + keto-phenylpyruvate  (cytoplasm)
   Genes: PHA2 [YNL316C]

1085. chorismate pyruvate lyase
   chorismate => pyruvate + 4-hydroxybenzoate  (cytoplasm)

1086. CAAX farnesyltransferase
   4-hydroxybenzoate + nonaprenyl diphosphate => 2 H+ + diphosphate + nonaprenyl 4-hydroxybenzoate  (cytoplasm)
   Genes: RAM1 [YDL090C] and RAM2 [YKL019W]

1087. CAAX farnesyltransferase
   2 H+ + diphosphate + nonaprenyl 4-hydroxybenzoate => 4-hydroxybenzoate + nonaprenyl diphosphate  (cytoplasm)
   Genes: RAM1 [YDL090C] and RAM2 [YKL019W]

1088. enolase
   H2O + phosphoenolpyruvate => 2-phospho-D-glyceric acid  (cytoplasm)
   Genes: ERR2 [YPL281C] Closed in the default model.

1089. enolase
   2-phospho-D-glyceric acid => H2O + phosphoenolpyruvate  (cytoplasm)
   Genes: ERR2 [YPL281C] Closed in the default model.

1090. enolase
   H2O + phosphoenolpyruvate => 2-phospho-D-glyceric acid  (cytoplasm)
   Genes: ENO1 [YGR254W]

1091. enolase
   2-phospho-D-glyceric acid => H2O + phosphoenolpyruvate  (cytoplasm)
   Genes: ENO1 [YGR254W]

1092. enolase
   H2O + phosphoenolpyruvate => 2-phospho-D-glyceric acid  (cytoplasm)
   Genes: ENO2 [YHR174W]

1093. enolase
   2-phospho-D-glyceric acid => H2O + phosphoenolpyruvate  (cytoplasm)
   Genes: ENO2 [YHR174W]

1094. enolase
   H2O + phosphoenolpyruvate => 2-phospho-D-glyceric acid  (cytoplasm)
   Genes: ERR3 [YMR323W]

1095. enolase
   2-phospho-D-glyceric acid => H2O + phosphoenolpyruvate  (cytoplasm)
   Genes: ERR3 [YMR323W]

1096. enolase
   H2O + phosphoenolpyruvate => 2-phospho-D-glyceric acid  (cytoplasm)
   Genes: ERR1 [YOR393W] Closed in the default model.

1097. enolase
   2-phospho-D-glyceric acid => H2O + phosphoenolpyruvate  (cytoplasm)
   Genes: ERR1 [YOR393W] Closed in the default model.

1098. pyruvate kinase
   H+ + phosphoenolpyruvate + ADP => pyruvate + ATP  (cytoplasm)
   Genes: CDC19 [YAL038W]

1099. pyruvate kinase
   H+ + phosphoenolpyruvate + ADP => pyruvate + ATP  (cytoplasm)
   Genes: PYK2 [YOR347C]

1100. phosphoglycerate mutase
   2-phospho-D-glyceric acid => 3-phosphonato-D-glycerate(3-)  (cytoplasm)
   Genes: YOR283W

1101. phosphoglycerate dehydrogenase
   NAD + 3-phosphonato-D-glycerate(3-) => H+ + NADH + 3-phospho-hydroxypyruvate  (cytoplasm)
   Genes: SER3 [YER081W]

1102. phosphoglycerate dehydrogenase
   NAD + 3-phosphonato-D-glycerate(3-) => H+ + NADH + 3-phospho-hydroxypyruvate  (cytoplasm)
   Genes: SER33 [YIL074C]

1103. phosphoglycerate kinase
   ATP + 3-phosphonato-D-glycerate(3-) => ADP + 1,3-bisphospho-D-glycerate  (cytoplasm)
   Genes: PGK1 [YCR012W]

1104. phosphoglycerate kinase
   ADP + 1,3-bisphospho-D-glycerate => ATP + 3-phosphonato-D-glycerate(3-)  (cytoplasm)
   Genes: PGK1 [YCR012W]

1105. phosphoglycerate mutase
   3-phosphonato-D-glycerate(3-) => 2-phospho-D-glyceric acid  (cytoplasm)
   Genes: YOR283W

1106. phosphoglycerate mutase
   2-phospho-D-glyceric acid => 3-phosphonato-D-glycerate(3-)  (cytoplasm)
   Genes: GPM1 [YKL152C]

1107. phosphoglycerate mutase
   3-phosphonato-D-glycerate(3-) => 2-phospho-D-glyceric acid  (cytoplasm)
   Genes: GPM1 [YKL152C]

1108. xylitol dehydrogenase (D-xyulose-forming)
   NAD + xylitol => H+ + NADH + D-xylulose  (cytoplasm)
   Genes: XYL2 [YLR070C]

1109. xylulokinase
   ATP + D-xylulose => H+ + ADP + D-xylulose 5-phosphate  (cytoplasm)
   Genes: XKS1 [YGR194C]

1110. shikimate kinase
   ATP + shikimate => H+ + 3-phosphoshikimic acid + ADP  (cytoplasm)
   Genes: ARO1 [YDR127W]

1111. pyridoxamine phosphatase
   H2O + pyridoxamine 5'-phosphate => phosphate + pyridoxamine  (cytoplasm)

1112. pyridoxal kinase
   ATP + pyridoxal => H+ + ADP + pyridoxal 5'-phosphate  (cytoplasm)
   Genes: BUD17 [YNR027W]

1113. Pyridoxine:NADP+ 4-oxidoreductase
   H+ + NADPH + pyridoxal => NADP(+) + pyridoxine  (cytoplasm)
   Genes: YPR127W

1114. pyridoxine oxidase
   oxygen + pyridoxine => hydrogen peroxide + pyridoxal  (cytoplasm)
   Genes: PDX3 [YBR035C]

1115. pyridoxine kinase
   ATP + pyridoxine => H+ + ADP + pyridoxine 5'-phosphate  (cytoplasm)
   Genes: BUD16 [YEL029C]

1116. aldehyde dehydrogenase (2-methylbutanol, NADP)
   H+ + NADPH + 2-methylbutanal => NADP(+) + 2-methylbutanol  (cytoplasm)
   Genes: YPR1 [YDR368W]

1117. aldehyde dehydrogenase (2-methylbutanol, NADP)
   H+ + NADPH + 2-methylbutanal => NADP(+) + 2-methylbutanol  (cytoplasm)
   Genes: ADH6 [YMR318C]

1118. 3-methyl-2-oxopentanoate decarboxylase
   H+ + (S)-3-methyl-2-oxopentanoate => carbon dioxide + 2-methylbutanal  (cytoplasm)
   Genes: PDC6 [YGR087C]

1119. 3-methyl-2-oxopentanoate decarboxylase
   H+ + (S)-3-methyl-2-oxopentanoate => carbon dioxide + 2-methylbutanal  (cytoplasm)
   Genes: PDC1 [YLR044C]

1120. 3-methyl-2-oxopentanoate decarboxylase
   H+ + (S)-3-methyl-2-oxopentanoate => carbon dioxide + 2-methylbutanal  (cytoplasm)
   Genes: PDC5 [YLR134W]

1121. methylenetetrahydrofolate dehydrogenase (NAD)
   NAD + 5,10-methylenetetrahydrofolate => NADH + 5,10-methenyl-THF  (cytoplasm)
   Genes: MTD1 [YKR080W]

1122. imidazoleglycerol-phosphate dehydratase
   D-erythro-1-(imidazol-4-yl)glycerol 3-phosphate => H2O + 3-(imidazol-4-yl)-2-oxopropyl dihydrogen phosphate  (cytoplasm)
   Genes: HIS3 [YOR202W]

1123. 4-amino-5-hydroxymethyl-2-methylpyrimidine synthetase
   2 H+ + 5'-phosphoribosyl-5-aminoimidazole => phosphate + 4-amino-5-hydroxymethyl-2-methylpyrimidine + glycolaldehyde  (cytoplasm)
   Genes: THI5 [YFL058W]

1124. dethiobiotin synthase
   carbon dioxide + ATP + 7,8-diaminononanoate => 3 H+ + phosphate + ADP + dethiobiotin  (cytoplasm)
   Genes: BIO4 [YNR057C]

1125. biotin synthase
   dethiobiotin + polysulphur => 2 H+ + biotin  (cytoplasm)
   Genes: BIO2 [YGR286C]

1126. biotin synthase
   2 H+ + biotin => dethiobiotin + polysulphur  (cytoplasm)
   Genes: BIO2 [YGR286C]

1127. dethiobiotin synthase
   3 H+ + phosphate + ADP + dethiobiotin => carbon dioxide + ATP + 7,8-diaminononanoate  (cytoplasm)
   Genes: BIO4 [YNR057C]

1128. biotin-[acetyl-CoA-carboxylase] ligase
   H+ + ATP + biotin => diphosphate + biotinyl-5'-AMP  (cytoplasm)
   Genes: BPL1 [YDL141W]

1129. L-allo-threonine dehydrogenase
   H+ + NADPH + L-2-amino-3-oxobutanoate => NADP(+) + L-allothreonine  (cytoplasm)
   Genes: ORA1 [YMR226C]

1130. L-allo-threonine aldolase
   L-allothreonine => acetaldehyde + L-glycine  (cytoplasm)
   Genes: GLY1 [YEL046C]

1131. L-2-amino-3-oxobutanoate decarboxylation (spontaneous)
   H+ + L-2-amino-3-oxobutanoate => carbon dioxide + aminoacetone  (cytoplasm)

1132. Aminoacetone:oxygen oxidoreductase(deaminating)(flavin-containing)
   H2O + oxygen + aminoacetone => ammonium + hydrogen peroxide + methylglyoxal  (cytoplasm)

1133. 5-methylthioribose-1-phosphate isomerase
   S-methyl-5-thio-alpha-D-ribose 1-phosphate => S-methyl-5-thio-D-ribulose 1-phosphate  (cytoplasm)
   Genes: MRI1 [YPR118W]

1134. 5-methylthio-5-deoxy-D-ribulose 1-phosphate dehydratase
   S-methyl-5-thio-D-ribulose 1-phosphate => 5-(methylsulfanyl)-2,3-dioxopentyl phosphate + H2O  (cytoplasm)
   Genes: MDE1 [YJR024C]

1135. 2,3-diketo-5-methylthio-1-phosphopentane degradation reaction
   5-(methylsulfanyl)-2,3-dioxopentyl phosphate + 3 H2O => 6 H+ + 4-methylthio-2-oxobutanoate + formate + phosphate  (cytoplasm)
   Genes: UTR4 [YEL038W] and ADI1 [YMR009W]

1136. 5-methylthioribose-1-phosphate isomerase
   S-methyl-5-thio-D-ribulose 1-phosphate => S-methyl-5-thio-alpha-D-ribose 1-phosphate  (cytoplasm)
   Genes: MRI1 [YPR118W]

1137. spermine synthase
   S-adenosylmethioninamine + spermidine => H+ + 5'-S-methyl-5'-thioadenosine + spermine  (cytoplasm)
   Genes: SPE4 [YLR146C]

1138. poylamine oxidase
   H2O + oxygen + spermine => 3-aminopropanal + hydrogen peroxide + spermidine  (cytoplasm)
   Genes: FMS1 [YMR020W]

1139. cis-aconitate(3-) to isocitrate
   isocitrate => H2O + cis-aconitate  (cytoplasm)
   Genes: ACO1 [YLR304C]

1140. citrate to cis-aconitate(3-), cytoplasmic
   H2O + cis-aconitate => citrate  (cytoplasm)
   Genes: ACO1 [YLR304C]

1141. citrate to cis-aconitate(3-), cytoplasmic
   citrate => H2O + cis-aconitate  (cytoplasm)
   Genes: ACO1 [YLR304C]

1142. spontaneous cis-aconitate(3-) to trans-aconitate
   cis-aconitate <=> trans-aconitate  (cytoplasm)

1143. cis-aconitate(3-) to isocitrate
   H2O + cis-aconitate => isocitrate  (cytoplasm)
   Genes: ACO1 [YLR304C]

1144. L-aminoadipate-semialdehyde dehydrogenase (NADPH)
   H+ + NADPH + L-2-aminoadipate + ATP => NADP(+) + AMP + diphosphate + L-allysine  (cytoplasm)
   Genes: LYS2 [YBR115C] and LYS5 [YGL154C]

1145. alcohol dehydrogenase (glycerol, NADP)
   H+ + NADPH + D-glyceraldehyde => NADP(+) + glycerol  (cytoplasm)
   Genes: GRE3 [YHR104W]

1146. D-Glyceraldehyde:NAD+ oxidoreductase
   NAD + H2O + D-glyceraldehyde => 2 H+ + NADH + D-Glycerate  (cytoplasm)
   Genes: HFD1 [YMR110C]

1147. D-Glyceraldehyde:NAD+ oxidoreductase
   2 H+ + NADH + D-Glycerate => NAD + H2O + D-glyceraldehyde  (cytoplasm)
   Genes: HFD1 [YMR110C]

1148. fructose-1-phosphate kinase
   ATP + D-fructose 1-phosphate => H+ + ADP + D-fructose 1,6-bisphosphate  (cytoplasm)

1149. dihydroxyacetone kinase
   ATP + glycerone => H+ + ADP + dihydroxyacetone phosphate  (cytoplasm)
   Genes: DAK1 [YML070W]

1150. ATP:D-Gluconate 6-phosphotransferase
   H+ + ADP + 6-phospho-D-gluconate => ATP + D-gluconate  (cytoplasm)

1151. ATP:D-Gluconate 6-phosphotransferase
   ATP + D-gluconate => H+ + ADP + 6-phospho-D-gluconate  (cytoplasm)
   Genes: YDR248C

1152. 6-phosphogluconate phosphatase
   6-phospho-D-gluconate => phosphate + D-gluconate  (cytoplasm)

1153. 6-phosphogluconolactonase
   H2O + 6-O-phosphono-D-glucono-1,5-lactone => H+ + 6-phospho-D-gluconate  (cytoplasm)
   Genes: SOL3 [YHR163W]

1154. orotidine-5'-phosphate decarboxylase
   H+ + orotidine 5'-(dihydrogen phosphate) => carbon dioxide + UMP  (cytoplasm)
   Genes: URA3 [YEL021W]

1155. guanine deaminase
   H+ + H2O + guanine => ammonium + 9H-xanthine  (cytoplasm)
   Genes: GUD1 [YDL238C]

1156. adenosine kinase
   ATP + adenosine => H+ + AMP + ADP  (cytoplasm)
   Genes: ADO1 [YJR105W]

1157. 3-isopropylmalate dehydratase
   (2R,3S)-3-isopropylmalate => H2O + 2-isopropylmaleic acid  (cytoplasm)
   Genes: LEU1 [YGL009C]

1158. 3-isopropylmalate dehydrogenase
   NAD + (2R,3S)-3-isopropylmalate => H+ + NADH + (2S)-2-isopropyl-3-oxosuccinate  (cytoplasm)
   Genes: LEU2 [YCL018W]

1159. 2-oxo-4-methyl-3-carboxypentanoate decarboxylation
   H+ + (2S)-2-isopropyl-3-oxosuccinate => 4-methyl-2-oxopentanoate + carbon dioxide  (cytoplasm)
   Genes: BAT2 [YJR148W]

1160. 2-deoxy-D-arabino-heptulosonate 7-phosphate synthetase
   H2O + D-erythrose 4-phosphate + phosphoenolpyruvate => 7-phospho-2-dehydro-3-deoxy-D-arabino-heptonic acid + phosphate  (mitochondrion)
   Genes: ARO3 [YDR035W]

1161. 2-deoxy-D-arabino-heptulosonate 7-phosphate synthetase
   H2O + D-erythrose 4-phosphate + phosphoenolpyruvate => 7-phospho-2-dehydro-3-deoxy-D-arabino-heptonic acid + phosphate  (mitochondrion)
   Genes: ARO4 [YBR249C]

1162. 2-oxo-4-methyl-3-carboxypentanoate decarboxylation
   H+ + (2S)-2-isopropyl-3-oxosuccinate => carbon dioxide + 4-methyl-2-oxopentanoate  (mitochondrion)
   Genes: BAT1 [YHR208W]

1163. leucine transaminase
   L-glutamate + 4-methyl-2-oxopentanoate => 2-oxoglutarate + L-leucine  (mitochondrion)
   Genes: BAT1 [YHR208W]

1164. isoleucine transaminase
   2-oxoglutarate + L-isoleucine => L-glutamate + (S)-3-methyl-2-oxopentanoate  (mitochondrion)
   Genes: BAT1 [YHR208W]

1165. isoleucine transaminase
   L-glutamate + (S)-3-methyl-2-oxopentanoate => 2-oxoglutarate + L-isoleucine  (mitochondrion)
   Genes: BAT1 [YHR208W]

1166. L-alanine transaminase
   2-oxoglutarate + L-alanine => pyruvate + L-glutamate  (mitochondrion)
   Genes: ALT1 [YLR089C]

1167. 1-pyrroline-5-carboxylate dehydrogenase
   H+ + L-glutamate + NADH => 1-pyrroline-5-carboxylate + 2 H2O + NAD  (mitochondrion)
   Genes: PUT2 [YHR037W]

1168. 1-pyrroline-5-carboxylate dehydrogenase
   1-pyrroline-5-carboxylate + 2 H2O + NAD => H+ + L-glutamate + NADH  (mitochondrion)
   Genes: PUT2 [YHR037W]

1169. acteylornithine transaminase
   L-glutamate + 2-acetamido-5-oxopentanoate => 2-oxoglutarate + N(2)-acetyl-L-ornithine  (mitochondrion)
   Genes: ARG8 [YOL140W]

1170. L-erythro-4-hydroxyglutamate:2-oxoglutarate aminotransferase
   2-oxoglutarate + erythro-4-hydroxy-L-glutamic acid => L-glutamate + 4-hydroxy-2-oxoglutarate  (mitochondrion)
   Genes: AAT1 [YKL106W]

1171. aspartate transaminase
   L-glutamate + oxaloacetate => 2-oxoglutarate + L-aspartate  (mitochondrion)
   Genes: AAT1 [YKL106W]

1172. leucine transaminase
   2-oxoglutarate + L-leucine => L-glutamate + 4-methyl-2-oxopentanoate  (mitochondrion)
   Genes: BAT1 [YHR208W]

1173. glutamyl-tRNA synthetase
   L-glutamate + ATP + tRNA(Glu) => AMP + diphosphate + Glu-tRNA(Glu)  (mitochondrion)
   Genes: MSE1 [YOL033W]

1174. L-alanine transaminase
   pyruvate + L-glutamate => 2-oxoglutarate + L-alanine  (mitochondrion)
   Genes: ALT1 [YLR089C]

1175. oxoglutarate dehydrogenase (lipoamide)
   H+ + 2-oxoglutarate + lipoamide => carbon dioxide + S(8)-succinyldihydrolipoamide  (mitochondrion)
   Genes: KGD2 [YDR148C] and LPD1 [YFL018C] and KGD1 [YIL125W]

1176. oxoglutarate dehydrogenase (dihydrolipoamide S-succinyltransferase)
   coenzyme A + S(8)-succinyldihydrolipoamide => succinyl-CoA + dihydrolipoamide  (mitochondrion)
   Genes: KGD2 [YDR148C] and LPD1 [YFL018C] and KGD1 [YIL125W]

1177. glycine-cleavage complex (lipoamide)
   NAD + dihydrolipoamide => H+ + NADH + lipoamide  (mitochondrion)
   Genes: GCV3 [YAL044C] and GCV1 [YDR019C] and LPD1 [YFL018C] and GCV2 [YMR189W]

1178. glycine-cleavage complex (lipoamide)
   H+ + L-glycine + lipoamide => carbon dioxide + S(8)-aminomethyldihydrolipoamide  (mitochondrion)
   Genes: GCV3 [YAL044C] and GCV1 [YDR019C] and LPD1 [YFL018C] and GCV2 [YMR189W]

1179. glycine-cleavage system (lipoamide)
   THF + S(8)-aminomethyldihydrolipoamide => 5,10-methylenetetrahydrofolate + ammonium + dihydrolipoamide  (mitochondrion)
   Genes: GCV3 [YAL044C] and GCV1 [YDR019C] and LPD1 [YFL018C] and GCV2 [YMR189W]

1180. 3-methyl-2-oxobutanoate hydroxymethyltransferase
   H2O + 3-methyl-2-oxobutanoate + 5,10-methylenetetrahydrofolate => 2-dehydropantoate + THF  (mitochondrion)
   Genes: ECM31 [YBR176W]

1181. formate-tetrahydrofolate ligase
   ATP + THF + formate => phosphate + ADP + 10-formyl-THF  (mitochondrion)
   Genes: MIS1 [YBR084W]

1182. formate-tetrahydrofolate ligase
   phosphate + ADP + 10-formyl-THF => ATP + THF + formate  (mitochondrion)
   Genes: MIS1 [YBR084W]

1183. glycine cleavage system
   NAD + THF + L-glycine => NADH + carbon dioxide + 5,10-methylenetetrahydrofolate + ammonium  (mitochondrion)
   Genes: GCV3 [YAL044C] and GCV1 [YDR019C] and LPD1 [YFL018C] and GCV2 [YMR189W]

1184. glycine hydroxymethyltransferase
   H2O + 5,10-methylenetetrahydrofolate + L-glycine => THF + L-serine  (mitochondrion)
   Genes: SHM1 [YBR263W]

1185. glycine hydroxymethyltransferase
   THF + L-serine => H2O + 5,10-methylenetetrahydrofolate + L-glycine  (mitochondrion)
   Genes: SHM1 [YBR263W]

1186. methylenetetrahydrofolate dehydrogenase (NADP)
   5,10-methylenetetrahydrofolate + NADP(+) => NADPH + 5,10-methenyl-THF  (mitochondrion)
   Genes: MIS1 [YBR084W]

1187. methenyltetrahydrifikate cyclohydrolase
   H2O + 5,10-methenyl-THF => H+ + 10-formyl-THF  (mitochondrion)
   Genes: MIS1 [YBR084W]

1188. methenyltetrahydrifikate cyclohydrolase
   H+ + 10-formyl-THF => H2O + 5,10-methenyl-THF  (mitochondrion)
   Genes: MIS1 [YBR084W]

1189. methylenetetrahydrofolate dehydrogenase (NADP)
   NADPH + 5,10-methenyl-THF => 5,10-methylenetetrahydrofolate + NADP(+)  (mitochondrion)
   Genes: MIS1 [YBR084W]

1190. aldehyde dehydrogenase (acetylaldehyde, NADP)
   H2O + NADP(+) + acetaldehyde => 2 H+ + NADPH + acetate  (mitochondrion)
   Genes: ALD5 [YER073W]

1191. acetyl-CoA synthetase
   ATP + coenzyme A + acetate => AMP + acetyl-CoA + diphosphate  (mitochondrion)
   Genes: ACS1 [YAL054C]

1192. 2-isopropylmalate synthase
   H2O + 3-methyl-2-oxobutanoate + acetyl-CoA => H+ + 2-isopropylmalate + coenzyme A  (mitochondrion)
   Genes: LEU4 [YNL104C]

1193. acetyl-CoA ACP transacylase
   acetyl-CoA + ACP1 => coenzyme A + acetyl-ACP  (mitochondrion)
   Genes: ACP1 [YKL192C]

1194. acetyl-CoA ACP transacylase
   coenzyme A + acetyl-ACP => acetyl-CoA + ACP1  (mitochondrion)
   Genes: ACP1 [YKL192C]

1195. acetyl-CoA C-acetyltransferase
   2 acetyl-CoA => coenzyme A + acetoacetyl-CoA  (mitochondrion)
   Genes: ERG10 [YPL028W]

1196. acetyl-CoA C-acetyltransferase
   coenzyme A + acetoacetyl-CoA => 2 acetyl-CoA  (mitochondrion)
   Genes: ERG10 [YPL028W]

1197. acetyl-Coa carboxylase
   ATP + acetyl-CoA + bicarbonate => H+ + phosphate + ADP + malonyl-CoA  (mitochondrion)
   Genes: HFA1 [YMR207C]

1198. malonyl-CoA-ACP transacylase
   ACP1 + malonyl-CoA => coenzyme A + carboxyacetyl-ACP  (mitochondrion)
   Genes: ACP1 [YKL192C] and MCT1 [YOR221C]

1199. malonyl-CoA-ACP transacylase
   coenzyme A + carboxyacetyl-ACP => ACP1 + malonyl-CoA  (mitochondrion)
   Genes: ACP1 [YKL192C] and MCT1 [YOR221C]

1200. octanoyl-[acp]:protein N6-octanoyltransferase
   ACP1 + Protein N6-(octanoyl)lysine => octanoyl-ACP + Apoprotein  (mitochondrion)
   Genes: LIP2 [YLR239C]

1201. octanoyl-[acp]:protein N6-octanoyltransferase
   octanoyl-ACP + Apoprotein => ACP1 + Protein N6-(octanoyl)lysine  (mitochondrion)
   Genes: LIP2 [YLR239C]

1202. lipoyl-[acp]:protein N6-lipoyltransferase
   ACP1 + Protein N6-(lipoyl)lysine => Apoprotein + Lipoyl-[acp]  (mitochondrion)
   Genes: LIP2 [YLR239C]

1203. lipoyl-[acp]:protein N6-lipoyltransferase
   Apoprotein + Lipoyl-[acp] => ACP1 + Protein N6-(lipoyl)lysine  (mitochondrion)
   Genes: LIP2 [YLR239C]

1204. protein N6-(octanoyl)lysine:sulfur sulfurtransferase
   2 L-methionine + Protein N6-(lipoyl)lysine + 2 5'-Deoxyadenosine => 2 S-adenosyl-L-methionine + Protein N6-(octanoyl)lysine + 2 Sulfur donor  (mitochondrion)
   Genes: LIP5 [YOR196C]

1205. 2-hexaprenyl-6-methoxy-1,4-benzoquinone methyltransferase
   2-hexaprenyl-6-methoxy-1,4-benzoquinone + S-adenosyl-L-methionine => H+ + 2-hexaprenyl-6-methoxy-3-methyl-1,4-benzoquinone + S-adenosyl-L-homocysteine  (mitochondrion)
   Genes: COQ4 [YDR204W] and COQ8 [YGL119W] and COQ6 [YGR255C] and COQ9 [YLR201C] and COQ5 [YML110C] and COQ3 [YOL096C] and CAT5 [YOR125C]

1206. quinone oxidoreductase
   H+ + NADH + 2-hexaprenyl-6-methoxy-3-methyl-1,4-benzoquinone + oxygen => H2O + NAD + 2-hexaprenyl-5-hydroxy-6-methoxy-3-methyl-1,4-benzoquinone  (mitochondrion)
   Genes: COQ4 [YDR204W] and COQ8 [YGL119W] and COQ6 [YGR255C] and COQ9 [YLR201C] and COQ5 [YML110C] and COQ3 [YOL096C] and CAT5 [YOR125C]

1207. hexaprenyldihydroxybenzoate methyltransferase
   H+ + S-adenosyl-L-methionine + 2-hexaprenyl-5-hydroxy-6-methoxy-3-methyl-1,4-benzoquinone => S-adenosyl-L-homocysteine + ubiquinol-6  (mitochondrion)
   Genes: COQ4 [YDR204W] and COQ8 [YGL119W] and COQ6 [YGR255C] and COQ9 [YLR201C] and COQ5 [YML110C] and COQ3 [YOL096C] and CAT5 [YOR125C]

1208. S-adenosyl-L-methionine:3-hexaprenyl-4,5-dihydroxylate O-methyltransferase
   S-adenosyl-L-methionine + 3-hexaprenyl-4,5-dihydroxybenzoic acid => H+ + S-adenosyl-L-homocysteine + 3-hexaprenyl-4-hydroxy-5-methoxybenzoic acid  (mitochondrion)
   Genes: COQ4 [YDR204W] and COQ8 [YGL119W] and COQ6 [YGR255C] and COQ9 [YLR201C] and COQ5 [YML110C] and COQ3 [YOL096C] and CAT5 [YOR125C]

1209. 3-hexaprenyl-4-hydroxy-5-methoxybenzoate decarboxylase
   H+ + 3-hexaprenyl-4-hydroxy-5-methoxybenzoic acid => carbon dioxide + 2-hexaprenyl-6-methoxyphenol  (mitochondrion)
   Genes: PAD1 [YDR538W] and FDC1 [YDR539W]

1210. 2-hexaprenyl-6-methoxyphenol monooxygenase
   2-hexaprenyl-6-methoxyphenol + oxygen => H2O + 2-hexaprenyl-6-methoxy-1,4-benzoquinone  (mitochondrion)
   Genes: COQ4 [YDR204W] and COQ8 [YGL119W] and COQ6 [YGR255C] and COQ9 [YLR201C] and COQ5 [YML110C] and COQ3 [YOL096C] and CAT5 [YOR125C]

1211. protein N6-(octanoyl)lysine:sulfur sulfurtransferase
   2 S-adenosyl-L-methionine + Protein N6-(octanoyl)lysine + 2 Sulfur donor => 2 L-methionine + Protein N6-(lipoyl)lysine + 2 5'-Deoxyadenosine  (mitochondrion)
   Genes: LIP5 [YOR196C]

1212. methionyl-tRNA synthetase
   ATP + L-methionine + tRNA(Met) => AMP + diphosphate + Met-tRNA(Met)  (mitochondrion)
   Genes: MSM1 [YGR171C]

1213. methionyl-tRNA formyltransferase
   10-formyl-THF + Met-tRNA(Met) => H+ + THF + fMet-tRNA(fMet)  (mitochondrion)
   Genes: FMT1 [YBL013W]

1214. glycine-cleavage complex (lipoylprotein)
   THF + S(8)-aminomethyldihydrolipoylprotein => 5,10-methylenetetrahydrofolate + ammonium + dihydrolipoylprotein  (mitochondrion)
   Genes: GCV3 [YAL044C] and GCV1 [YDR019C] and LPD1 [YFL018C] and GCV2 [YMR189W]